Phenylpropanoid biosynthesis in Helicobacter pylori OK113
Subsystem of AGORA2 Helicobacter pylori OK113, a genome-scale metabolic model of Helicobacter pylori OK113, version 2.01. It holds 4 reactions and 2 genes.
Reactions are grouped by the subsystem they have in other AGORA2 strains.

1. Coniferyl aldehyde:NADP oxidoreductase (CALDHOR)
   Coniferaldehyde + H2O + NADP+ ⇌ Ferulate + 2 H+ + NADPH  (cytoplasm)
   Genes: HPOK113_RS01295 or WP_015427459.1

2. Coniferyl aldehyde:NAD oxidoreductase (CALDOR)
   Coniferaldehyde + H2O + NAD+ ⇌ Ferulate + 2 H+ + NADH  (cytoplasm)
   Genes: HPOK113_RS01295 or WP_015427459.1

3. sinapoyl aldehyde:NADP oxidoreductase (SALDOR)
   H2O + NADP+ + Sinapaldehyde ⇌ 2 H+ + NADPH + Sinapate  (cytoplasm)
   Genes: WP_015427459.1 or HPOK113_RS01295

4. sinapoyl aldehyde:NAD oxidoreductase (SPLALDOR)
   H2O + NAD+ + Sinapaldehyde ⇌ 2 H+ + NADH + Sinapate  (cytoplasm)
   Genes: WP_015427459.1 or HPOK113_RS01295